Inositol phosphate metabolism in Homo sapiens
Subsystem of naiveB_SpecificModel_IMAT (HelikarLab/COMO), a genome-scale metabolic model of Homo sapiens. It holds 4 reactions and 33 genes.

1. Phosphatidylinositol-4, 5-Bisphosphate 4-Phosphatase (PI45P4P)
   Water + Phosphatidylinositol 4,5-Bisphosphate -> Orthophosphate + 1-Phosphatidyl-1D-Myo-Inositol 5-Phosphate  (cytosol)
   Evidence: PMID 10358929

2. Phosphatidylinositol-3, 4, 5-Trisphosphate 3-Phosphatase (HMR_6583), EC 3.1.3.67
   Water + 1-Phosphatidyl-1D-Myo-Inositol 5-Phosphate -> Orthophosphate + 1-Phosphatidyl-1D-Myo-Inositol  (cytosol)
   Genes: TPTE2 or PTEN
   Evidence: PMID 7556092, 9367831

3. Phosphatidylinositol-4, 5-Bisphosphate 5-Phosphatase (PI45P5P), EC 3.1.3.36
   Water + Phosphatidylinositol 4,5-Bisphosphate -> Orthophosphate + 1-Phosphatidyl-1D-Myo-Inositol 4-Phosphate  (cytosol)
   Genes: SYNJ1 or INPP5E or OCRL or SYNJ2 or INPP5B
   Evidence: PMID 10764818, 12915445, 7721860, 7761412

4. HMR 6545 (HMR_6545), EC 3.1.3.-
   Water + 1-Phosphatidyl-1D-Myo-Inositol 3,5-Bisphosphate -> Orthophosphate + 1-Phosphatidyl-1D-Myo-Inositol 3-Phosphate  (cytosol)
   Genes: MTMR7 or PHPT1 or MTMR1 or MTMR2 or MTMR8 or TNS2 or NT5DC3 or FIG4 or PLPPR5 or NT5C or SGPP1 or CTDSPL2 or PTPRQ or MTMR6 or DUSP11 or PTPDC1 or PLPP7 or SGPP2 or MTMR14 or INPPL1 or PMPCA or INPP5F or NT5M or PLPP6 or SACM1L or MDP1